A KEGG organism pathway
Organism: Sulfurifustis variabilis (Prokaryotes > Bacteria > other Gammaproteobacteria > Sulfurifustis) (part 5 of 7)
Derived from the reference map by orthology, which does not show that the pathway is active here.

Reaction sequence 71 (genes listed for only part of it)
Step 3: S-Adenosyl-L-homocysteine <=> L-Homocysteine. S-Adenosyl-L-homocysteine + H2O <=> Adenosine + L-Homocysteine (R00192, EC 3.13.2.1). Catalysed by adenosylhomocysteinase: SVA_0008.
Step 4: L-Serine + L-Homocysteine <=> L-Cystathionine. Reaction R01290. No gene is listed for this step.

Reaction sequence 72 (genes listed for only part of it)
Step 1: Tetrahydrofolate <=> 5,10-Methylenetetrahydrofolate. Reaction R00945 (SVA_2110), as in step 6 of reaction sequence 49.
Step 2: 5,10-Methylenetetrahydrofolate <=> 5,10-Methenyltetrahydrofolate. 5,10-Methylenetetrahydrofolate + NADP+ <=> 5,10-Methenyltetrahydrofolate + NADPH (R01220, EC 1.5.1.5). Catalysed by methylenetetrahydrofolate dehydrogenase (NADP+) / methenyltetrahydrofolate cyclohydrolase: SVA_1299.
Step 3: 5,10-Methenyltetrahydrofolate <=> 10-Formyltetrahydrofolate. 5,10-Methenyltetrahydrofolate + H2O <=> 10-Formyltetrahydrofolate + H+ (R01655, EC 3.5.4.9). Catalysed by methylenetetrahydrofolate dehydrogenase (NADP+) / methenyltetrahydrofolate cyclohydrolase: SVA_1299.
Step 4: 10-Formyltetrahydrofolate <=> Tetrahydrofolate. Reaction R00943. No gene is listed for this step.

Reaction sequence 73 (genes listed for only part of it)
Step 1: Pyruvate <=> (R)-2-Methylmalate. Reaction R07399. No gene is listed for this step.
Step 2: (R)-2-Methylmalate <=> 2-Methylmaleate. (R)-2-Methylmalate <=> 2-Methylmaleate + H2O (R03896, EC 4.2.1.35). Catalysed by 3-isopropylmalate/(R)-2-methylmalate dehydratase large subunit: SVA_1287; 3-isopropylmalate/(R)-2-methylmalate dehydratase small subunit: SVA_1288.
Step 3: 2-Methylmaleate <=> D-erythro-3-Methylmalate. 2-Methylmaleate + H2O <=> D-erythro-3-Methylmalate (R03898, EC 4.2.1.35). Catalysed by 3-isopropylmalate/(R)-2-methylmalate dehydratase large subunit: SVA_1287; 3-isopropylmalate/(R)-2-methylmalate dehydratase small subunit: SVA_1288.
Step 4: D-erythro-3-Methylmalate <=> 2-Oxobutanoate. 2-Oxobutanoate + CO2 + NADH + H+ <=> D-erythro-3-Methylmalate + NAD+ (R00994, EC 1.1.1.85). Catalysed by 3-isopropylmalate dehydrogenase: SVA_1289.

Reaction sequence 74 (genes listed for only part of it)
Step 1: D-Glucose 1-phosphate <=> dTDP-glucose. dTTP + D-Glucose 1-phosphate <=> Diphosphate + dTDP-glucose (R02328, EC 2.7.7.24). Catalysed by glucose-1-phosphate thymidylyltransferase: SVA_2056.
Step 2: dTDP-glucose <=> dTDP-4-oxo-6-deoxy-D-glucose. dTDP-glucose <=> dTDP-4-oxo-6-deoxy-D-glucose + H2O (R06513, EC 4.2.1.46). Catalysed by dTDP-glucose 4,6-dehydratase: SVA_2057.
Step 3: dTDP-4-oxo-6-deoxy-D-glucose <=> dTDP-4-dehydro-beta-L-rhamnose (R06514, EC 5.1.3.13). Catalysed by dTDP-4-dehydrorhamnose 3,5-epimerase: SVA_1518.
Step 4: dTDP-4-dehydro-beta-L-rhamnose <=> dTDP-L-rhamnose. Reaction R02777. No gene is listed for this step.

Reaction sequence 75 (genes listed for only part of it)
Step 1: 5-(2-Hydroxyethyl)-4-methylthiazole <=> 4-Methyl-5-(2-phosphooxyethyl)thiazole. Reaction R04448. No gene is listed for this step.
Step 2: New starting compound: 4-Amino-5-hydroxymethyl-2-methylpyrimidine <=> 4-Amino-2-methyl-5-(phosphooxymethyl)pyrimidine. ATP + 4-Amino-5-hydroxymethyl-2-methylpyrimidine <=> ADP + 4-Amino-2-methyl-5-(phosphooxymethyl)pyrimidine (R03471, EC 2.7.1.49). Catalysed by hydroxymethylpyrimidine/phosphomethylpyrimidine kinase: SVA_3865.
Step 3: 4-Amino-2-methyl-5-(phosphooxymethyl)pyrimidine <=> 4-Amino-5-hydroxymethyl-2-methylpyrimidine diphosphate. Reaction R04509 (SVA_3865), as in step 7 of reaction sequence 62.
Step 4: 4-Amino-5-hydroxymethyl-2-methylpyrimidine diphosphate + 4-Methyl-5-(2-phosphooxyethyl)thiazole <=> Thiamin monophosphate. 4-Amino-5-hydroxymethyl-2-methylpyrimidine diphosphate + 4-Methyl-5-(2-phosphooxyethyl)thiazole <=> Diphosphate + Thiamin monophosphate (R03223, EC 2.5.1.3). Catalysed by thiamine-phosphate pyrophosphorylase: SVA_3866.

Reaction sequence 76 (genes listed for only part of it)
Step 1: 1,6-Anhydro-N-acetyl-beta-muramate <=> N-Acetylmuramic acid 6-phosphate. Reaction R12755. No gene is listed for this step.
Step 2: N-Acetylmuramic acid 6-phosphate <=> N-Acetylmuramate. N-Acetylmuramic acid 6-phosphate + H2O <=> N-Acetylmuramate + Orthophosphate (R11785, EC 3.1.3.105). Catalysed by N-acetyl-D-muramate 6-phosphate phosphatase: SVA_2081.
Step 3: N-Acetylmuramate <=> N-Acetylmuramic acid alpha-1-phosphate. N-Acetylmuramate + ATP <=> N-Acetylmuramic acid alpha-1-phosphate + ADP (R11024, EC 2.7.1.221). Catalysed by N-acetylmuramate 1-kinase: SVA_3606.
Step 4: N-Acetylmuramic acid alpha-1-phosphate <=> UDP-N-acetylmuramate. N-Acetylmuramic acid alpha-1-phosphate + UTP <=> UDP-N-acetylmuramate + Diphosphate (R11025, EC 2.7.7.99). Catalysed by N-acetyl-alpha-D-muramate 1-phosphate uridylyltransferase: SVA_3605.

Reaction sequence 77 (genes listed for only part of it)
Step 1: 3-Phospho-D-glycerate <=> 3-Phosphonooxypyruvate. 3-Phospho-D-glycerate + NAD+ <=> 3-Phosphonooxypyruvate + NADH + H+ (R01513, EC 1.1.1.95). Catalysed by D-3-phosphoglycerate dehydrogenase / 2-oxoglutarate reductase: SVA_2075.
Step 2: 3-Phosphonooxypyruvate <=> O-Phospho-L-serine. O-Phospho-L-serine + 2-Oxoglutarate <=> 3-Phosphonooxypyruvate + L-Glutamate (R04173, EC 2.6.1.52). Catalysed by phosphoserine aminotransferase: SVA_2076.
Step 3: O-Phospho-L-serine <=> L-Serine. Reaction R00582. No gene is listed for this step.

Reaction sequence 78 (genes listed for only part of it)
Step 1: D-Galactose <=> alpha-D-Galactose. Reaction R10619. No gene is listed for this step.
Step 2: alpha-D-Galactose <=> alpha-D-Galactose 1-phosphate. Reaction R01092. No gene is listed for this step.
Step 3: alpha-D-Galactose 1-phosphate + UDP-glucose <=> UDP-alpha-D-galactose + D-Glucose 1-phosphate. UDP-glucose + alpha-D-Galactose 1-phosphate <=> D-Glucose 1-phosphate + UDP-alpha-D-galactose (R00955, EC 2.7.7.12). Catalysed by UDPglucose--hexose-1-phosphate uridylyltransferase: SVA_2957.
Step 4: UDP-alpha-D-galactose <=> UDP-glucose. UDP-glucose <=> UDP-alpha-D-galactose (R00291, EC 5.1.3.2). Catalysed by UDP-glucose 4-epimerase: SVA_0638, SVA_1362, SVA_1520, SVA_2041.

Reaction sequence 79
Step 1: Starch <=> D-Glucose 1-phosphate. Starch + Orthophosphate <=> Amylose + D-Glucose 1-phosphate (R02111, EC 2.4.1.1). Catalysed by glycogen phosphorylase: SVA_0786, SVA_2116, SVA_3167; 4-alpha-glucanotransferase: SVA_1501.
Step 2: D-Glucose 1-phosphate <=> D-Glucose 6-phosphate (R08639, EC 5.4.2.2). Catalysed by phosphoglucomutase: SVA_3192; phosphomannomutase / phosphoglucomutase: SVA_2514.

Reaction sequence 80 (genes listed for only part of it)
Step 1: GMP <=> Guanosine. GMP + H2O <=> Guanosine + Orthophosphate (R01227, EC 3.1.3.5, 3.1.3.-). Catalysed by 5'/3'-nucleotidase: SVA_1692; 5'-nucleotidase / UDP-sugar diphosphatase: SVA_2528; GMP/IMP 5'-nucleotidase: SVA_3763.
Step 2: Guanosine <=> Guanine. Guanosine + Orthophosphate <=> Guanine + alpha-D-Ribose 1-phosphate (R02147, EC 2.4.2.1). Catalysed by purine-nucleoside/S-methyl-5'-thioadenosine phosphorylase / adenosine deaminase: SVA_2234; purine/pyrimidine-nucleoside phosphorylase: SVA_2774.
Step 3: Guanine <=> Xanthine. Reaction R01676. No gene is listed for this step.
Step 4: Xanthine <=> Urate. Reaction R02103 or R02107. No gene is listed for this step.

Reaction sequence 81 (genes listed for only part of it)
Step 1: Sedoheptulose 7-phosphate <=> D-glycero-alpha-D-manno-Heptose 7-phosphate (R09769, EC 5.3.1.28). Catalysed by D-sedoheptulose 7-phosphate isomerase: SVA_0682.
Step 2: D-glycero-alpha-D-manno-Heptose 7-phosphate <=> D-glycero-alpha-D-manno-Heptose 1,7-bisphosphate. Reaction R09770. No gene is listed for this step.
Step 3: D-glycero-alpha-D-manno-Heptose 1,7-bisphosphate <=> D-glycero-alpha-D-manno-Heptose 1-phosphate. D-glycero-alpha-D-manno-Heptose 1,7-bisphosphate + H2O <=> D-glycero-alpha-D-manno-Heptose 1-phosphate + Orthophosphate (R09771, EC 3.1.3.83). Catalysed by D-glycero-D-manno-heptose 1,7-bisphosphate phosphatase: SVA_1729, SVA_3613.
Step 4: D-glycero-alpha-D-manno-Heptose 1-phosphate <=> GDP-D-glycero-alpha-D-manno-heptose. Reaction R09772. No gene is listed for this step.

Reaction sequence 82 (genes listed for only part of it)
Step 1: UDP-N-acetyl-alpha-D-glucosamine <=> UDP-N-acetyl-2-amino-2-deoxy-D-glucuronate. UDP-N-acetyl-alpha-D-glucosamine + 2 NAD+ + H2O <=> UDP-N-acetyl-2-amino-2-deoxy-D-glucuronate + 2 NADH + 2 H+ (R00421, EC 1.1.1.136). Catalysed by UDP-N-acetyl-D-glucosamine/UDP-N-acetyl-D-galactosamine dehydrogenase: SVA_1361.
Step 2: UDP-N-acetyl-2-amino-2-deoxy-D-glucuronate <=> UDP-N-acetyl-D-galactosaminuronic acid. Reaction R08706. No gene is listed for this step.
Step 3: From the substrate of step 1: UDP-N-acetyl-alpha-D-glucosamine <=> UDP-N-acetyl-D-galactosamine. Reaction R00418. No gene is listed for this step.
Step 4: UDP-N-acetyl-D-galactosamine <=> UDP-N-acetyl-D-galactosaminuronic acid. UDP-N-acetyl-D-galactosamine + 2 NAD+ + H2O <=> UDP-N-acetyl-D-galactosaminuronic acid + 2 NADH + 2 H+ (R06894, EC 1.1.1.-). Catalysed by UDP-N-acetyl-D-glucosamine/UDP-N-acetyl-D-galactosamine dehydrogenase: SVA_1361.

Further reactions
- 3-Hydroxypropionyl-CoA <=> Propenoyl-CoA. 3-Hydroxypropionyl-CoA <=> Propenoyl-CoA + H2O (R03045, EC 4.2.1.17). Catalysed by 3-hydroxyacyl-CoA dehydrogenase / enoyl-CoA hydratase / 3-hydroxybutyryl-CoA epimerase: SVA_3856.
- Propenoyl-CoA <=> Propanoyl-CoA. Propanoyl-CoA + NADP+ <=> Propenoyl-CoA + NADPH + H+ (R00919, EC 1.3.1.-). Catalysed by acrylyl-CoA reductase (NADPH): SVA_1176.
- Catechol <=> 2-Hydroxymuconate semialdehyde. Catechol + Oxygen <=> 2-Hydroxymuconate semialdehyde (R00816, EC 1.13.11.2). Catalysed by catechol 2,3-dioxygenase: SVA_1031.
- 2-Hydroxymuconate <=> gamma-Oxalocrotonate (R03966, EC 5.3.2.6). Catalysed by 4-oxalocrotonate tautomerase: SVA_1227.
- 4-Methylcatechol <=> 2-Hydroxy-5-methyl-cis,cis-muconic semialdehyde. 4-Methylcatechol + Oxygen <=> 2-Hydroxy-5-methyl-cis,cis-muconic semialdehyde (R05295, EC 1.13.11.2). Catalysed by catechol 2,3-dioxygenase: SVA_1031.
- 2-Hydroxy-5-methyl-cis,cis-muconate <=> 2-Oxo-5-methyl-cis-muconate (R05389, EC 5.3.2.6). Catalysed by 4-oxalocrotonate tautomerase: SVA_1227.
- 2-Oxoglutarate <=> L-Glutamate. L-Glutamate + NADP+ + H2O <=> 2-Oxoglutarate + Ammonia + NADPH + H+ (R00248, EC 1.4.1.13, 1.4.1.4). Catalysed by glutamate dehydrogenase (NADP+): SVA_1796; glutamate synthase (NADPH) large chain: SVA_0057; glutamate synthase (NADPH) small chain: SVA_0058, SVA_2724.
- Cobyrinate <=> Cob(II)yrinate a,c diamide. Cobyrinate + 2 L-Glutamine + 2 ATP + 2 H2O <=> Cob(II)yrinate a,c diamide + 2 L-Glutamate + 2 ADP + 2 Orthophosphate (R05815, EC 6.3.5.11). Catalysed by cobyrinic acid a,c-diamide synthase: SVA_1966.
- Geranylgeranyl diphosphate <=> Prephytoene diphosphate. 2 Geranylgeranyl diphosphate <=> Diphosphate + Prephytoene diphosphate (R02065, EC 2.5.1.32). Catalysed by 15-cis-phytoene synthase: SVA_2084.
- Prephytoene diphosphate <=> 15-cis-Phytoene. Prephytoene diphosphate <=> Diphosphate + 15-cis-Phytoene (R04218, EC 2.5.1.32). Catalysed by 15-cis-phytoene synthase: SVA_2084.
- (S)-3-Hydroxy-3-methylglutaryl-CoA <=> (R)-Mevalonate. (R)-Mevalonate + CoA + 2 NADP+ <=> (S)-3-Hydroxy-3-methylglutaryl-CoA + 2 NADPH + 2 H+ (R02082, EC 1.1.1.34). Catalysed by hydroxymethylglutaryl-CoA reductase (NADPH): SVA_3750.
- (5S,6S)-6-Amino-5-hydroxycyclohexa-1,3-diene-1-carboxylate <=> (1R,6S)-6-Amino-5-oxocyclohex-2-ene-1-carboxylate (R09707, EC 5.3.3.17). Catalysed by trans-2,3-dihydro-3-hydroxyanthranilate isomerase: SVA_0317, SVA_2598.
- 5-Oxopentanoate <=> Glutarate. 5-Oxopentanoate + NAD+ + H2O <=> Glutarate + NADH + H+ (R02401, EC 1.2.1.20). Catalysed by succinate-semialdehyde dehydrogenase / glutarate-semialdehyde dehydrogenase: SVA_0152.
- (S)-2-Hydroxyglutarate <=> 2-Oxoglutarate. (S)-2-Hydroxyglutarate + Quinone <=> 2-Oxoglutarate + Hydroquinone (R12217, EC 1.1.5.13). Catalysed by (S)-2-hydroxyglutarate dehydrogenase: SVA_1515.
- Hydrogenobyrinate <=> Hydrogenobyrinate a,c diamide. Hydrogenobyrinate + 2 L-Glutamine + 2 ATP + 2 H2O <=> Hydrogenobyrinate a,c diamide + 2 Orthophosphate + 2 L-Glutamate + 2 ADP (R05224, EC 6.3.5.9). Catalysed by cobyrinic acid a,c-diamide synthase: SVA_1966.
- Hydrogenobyrinate a,c diamide <=> Cob(II)yrinate a,c diamide. Hydrogenobyrinate a,c diamide + Cobalt ion + ATP + H2O <=> Cob(II)yrinate a,c diamide + Orthophosphate + ADP + H+ (R05227, EC 6.6.1.2). Catalysed by cobaltochelatase CobS: SVA_3063; cobaltochelatase CobT: SVA_3060.
- D-Glycerate <=> 2-Phospho-D-glycerate. D-Glycerate + ATP <=> 2-Phospho-D-glycerate + ADP (R08572, EC 2.7.1.165). Catalysed by glycerate 2-kinase: SVA_0727.
- Uridine <=> alpha-D-Ribose 1-phosphate. Uridine + Orthophosphate <=> Uracil + alpha-D-Ribose 1-phosphate (R01876, EC 2.4.2.2). Catalysed by purine/pyrimidine-nucleoside phosphorylase: SVA_2774.
- Demethylmenaquinol <=> Menaquinol. Demethylmenaquinol + S-Adenosyl-L-methionine <=> Menaquinol + S-Adenosyl-L-homocysteine (R09736, EC 2.1.1.163). Catalysed by demethylmenaquinone methyltransferase / 2-methoxy-6-polyprenyl-1,4-benzoquinol methylase: SVA_0408.
- trans-Cinnamate <=> cis-3-(3-Carboxyethenyl)-3,5-cyclohexadiene-1,2-diol. trans-Cinnamate + Oxygen + NADH + H+ <=> cis-3-(3-Carboxyethenyl)-3,5-cyclohexadiene-1,2-diol + NAD+ (R06783, EC 1.14.12.19). Catalysed by 3-phenylpropionate/trans-cinnamate dioxygenase ferredoxin reductase component: SVA_3652; 3-phenylpropionate/trans-cinnamate dioxygenase ferredoxin component: SVA_1580.
- 5-Carboxy-2-pentenoyl-CoA <=> (3S)-3-Hydroxyadipyl-CoA. 5-Carboxy-2-pentenoyl-CoA + H2O <=> (3S)-3-Hydroxyadipyl-CoA (R06942, EC 4.2.1.17). Catalysed by 3-hydroxyacyl-CoA dehydrogenase / enoyl-CoA hydratase / 3-hydroxybutyryl-CoA epimerase: SVA_3856.
- (3S)-3-Hydroxyadipyl-CoA <=> 3-Oxoadipyl-CoA. (3S)-3-Hydroxyadipyl-CoA + NAD+ <=> 3-Oxoadipyl-CoA + NADH + H+ (R06941, EC 1.1.1.35). Catalysed by 3-hydroxyacyl-CoA dehydrogenase / enoyl-CoA hydratase / 3-hydroxybutyryl-CoA epimerase: SVA_3856.
- L-Leucine <=> 4-Methyl-2-oxopentanoate. L-Leucine + 2-Oxoglutarate <=> 4-Methyl-2-oxopentanoate + L-Glutamate (R01090, EC 2.6.1.42). Catalysed by branched-chain amino acid aminotransferase: SVA_3817.
- Oxaloacetate <=> Phosphoenolpyruvate. ATP + Oxaloacetate <=> ADP + Phosphoenolpyruvate + CO2 (R00341, EC 4.1.1.49). Catalysed by phosphoenolpyruvate carboxykinase (ATP): SVA_1020.
- Oxaloacetate <=> L-Aspartate. L-Aspartate + 2-Oxoglutarate <=> Oxaloacetate + L-Glutamate (R00355, EC 2.6.1.1). Catalysed by aspartate aminotransferase: SVA_1679.
- 5-Methyl-5,6,7,8-tetrahydromethanopterin + Coenzyme M => 2-(Methylthio)ethanesulfonate. 5-Methyl-5,6,7,8-tetrahydromethanopterin + Coenzyme M + 2 Sodium cation(side 1) <=> 5,6,7,8-Tetrahydromethanopterin + 2-(Methylthio)ethanesulfonate + 2 Sodium cation(side 2) (R04347, EC 7.2.1.4). Catalysed by tetrahydromethanopterin S-methyltransferase subunit A: SVA_2695.
- Anthraniloyl-CoA <=> 2-Methylquinolin-4-ol. Anthraniloyl-CoA + 2 Malonyl-CoA <=> 2-Methylquinolin-4-ol + 3 CO2 + 3 CoA (R12049, EC 2.3.1.-). Catalysed by acyl carrier protein: SVA_1877.
- Indoleglycerol phosphate <=> Indole. Indoleglycerol phosphate <=> Indole + D-Glyceraldehyde 3-phosphate (R02340, EC 4.2.1.20). Catalysed by tryptophan synthase alpha chain: SVA_0720; tryptophan synthase beta chain: SVA_0719; tryptophan synthase beta chain: SVA_0283.
- Hydroxylamine <=> Nitrite. Hydroxylamine + H2O + 4 Ferricytochrome c <=> Nitrite + 4 Ferrocytochrome c + 5 H+ (R10164, EC 1.7.2.6). Catalysed by hydroxylamine dehydrogenase: SVA_2722.
- Acetate <=> Acetyl phosphate. ATP + Acetate <=> ADP + Acetyl phosphate (R00315, EC 2.7.2.1). Catalysed by acetate kinase: SVA_0820.
- Acetate <=> Acetyl-CoA. ATP + Acetate + CoA <=> AMP + Diphosphate + Acetyl-CoA (R00235, EC 6.2.1.1). Catalysed by acetyl-CoA synthetase: SVA_0649.
- 5,10-Methylenetetrahydrofolate <=> 5-Methyltetrahydrofolate. 5-Methyltetrahydrofolate + NAD+ <=> 5,10-Methylenetetrahydrofolate + NADH + H+ (R07168, EC 1.5.1.54). Catalysed by methylenetetrahydrofolate reductase (NADH): SVA_0007.
- L-Threonine <=> 2-Oxobutanoate. L-Threonine <=> 2-Oxobutanoate + Ammonia (R00996, EC 4.3.1.19). Catalysed by threonine dehydratase: SVA_1945, SVA_3661.
- 7,8-Dihydroneopterin 3'-triphosphate <=> 6-Pyruvoyltetrahydropterin. 7,8-Dihydroneopterin 3'-triphosphate <=> 6-Pyruvoyltetrahydropterin + Triphosphate (R04286, EC 4.2.3.12). Catalysed by 6-pyruvoyltetrahydropterin/6-carboxytetrahydropterin synthase: SVA_2136.
- L-Serine <=> O-Acetyl-L-serine. L-Serine + Acetyl-CoA <=> O-Acetyl-L-serine + CoA (R00586, EC 2.3.1.30). Catalysed by serine O-acetyltransferase: SVA_1570.
- Ammonia <=> L-Glutamine. ATP + L-Glutamate + Ammonia <=> ADP + Orthophosphate + L-Glutamine (R00253, EC 6.3.1.2). Catalysed by glutamine synthetase: SVA_2960, SVA_3621.
- (2R)-3-Sulfolactate <=> 3-Sulfopyruvate. (2R)-3-Sulfolactate + NAD+ <=> 3-Sulfopyruvate + NADH + H+ (R07136, EC 1.1.1.37). Catalysed by malate dehydrogenase: SVA_3852.
- L-Arginine <=> L-Ornithine + Urea. L-Arginine + H2O <=> L-Ornithine + Urea (R00551, EC 3.5.3.1). Catalysed by arginase: SVA_2624.
- 3-Oxopropanoate <=> Acetyl-CoA. 3-Oxopropanoate + CoA + NAD+ <=> Acetyl-CoA + CO2 + NADH + H+ (R00705, EC 1.2.1.18, 1.2.1.27). Catalysed by malonate-semialdehyde dehydrogenase (acetylating) / methylmalonate-semialdehyde dehydrogenase: SVA_1249.
- 3-Oxopropanoate <=> Acetyl-CoA. 3-Oxopropanoate + CoA + NADP+ <=> Acetyl-CoA + CO2 + NADPH + H+ (R00706, EC 1.2.1.18). Catalysed by malonate-semialdehyde dehydrogenase (acetylating) / methylmalonate-semialdehyde dehydrogenase: SVA_1249.
- O-Phospho-L-homoserine <=> L-Threonine. O-Phospho-L-homoserine + H2O <=> L-Threonine + Orthophosphate (R01466, EC 4.2.3.1). Catalysed by threonine synthase: SVA_1699.
- L-Serine <=> Pyruvate. L-Serine <=> Pyruvate + Ammonia (R00220, EC 4.3.1.19). Catalysed by threonine dehydratase: SVA_1945, SVA_3661.
- 8-Amino-7-(carboxyamino)nonanoate <=> Dethiobiotin. 8-Amino-7-(carboxyamino)nonanoate + ATP <=> Dethiobiotin + ADP + Orthophosphate (R12934, EC 6.3.3.3). Catalysed by dethiobiotin synthetase: SVA_0453.
- D-Glucose 1-phosphate <=> CDP-glucose. CTP + D-Glucose 1-phosphate <=> Diphosphate + CDP-glucose (R00956, EC 2.7.7.33). Catalysed by glucose-1-phosphate cytidylyltransferase: SVA_1514.
- CDP-4-dehydro-6-deoxy-D-glucose <=> CDP-4-dehydro-3,6-dideoxy-D-glucose. CDP-4-dehydro-3,6-dideoxy-D-glucose + NAD+ + H2O <=> CDP-4-dehydro-6-deoxy-D-glucose + NADH + H+ (R03391, EC 1.17.1.1). Catalysed by CDP-4-dehydro-6-deoxyglucose reductase, E3: SVA_0263, SVA_0497, SVA_2150.
- CDP-4-dehydro-6-deoxy-D-glucose <=> CDP-4-dehydro-3,6-dideoxy-D-glucose. CDP-4-dehydro-3,6-dideoxy-D-glucose + NADP+ + H2O <=> CDP-4-dehydro-6-deoxy-D-glucose + NADPH + H+ (R03392, EC 1.17.1.1). Catalysed by CDP-4-dehydro-6-deoxyglucose reductase, E3: SVA_0263, SVA_0497, SVA_2150.
- L-Histidine <=> Hercynine. L-Histidine + 3 S-Adenosyl-L-methionine + H+ <=> Hercynine + 3 S-Adenosyl-L-homocysteine (R01169, EC 2.1.1.44). Catalysed by L-histidine Nalpha-methyltransferase: SVA_0539.
- Decaprenol phosphate + UDP-N-acetyl-D-glucosamine <=> GlcNAc-pyrophosphoryldecaprenol. UDP-N-acetyl-D-glucosamine + Decaprenol phosphate <=> UMP + GlcNAc-pyrophosphoryldecaprenol (R12075, EC 2.7.8.35). Catalysed by UDP-GlcNAc:undecaprenyl-phosphate/decaprenyl-phosphate GlcNAc-1-phosphate transferase: SVA_1464.
- 1D-myo-Inositol 3-phosphate <=> myo-Inositol. 1D-myo-Inositol 3-phosphate + H2O <=> myo-Inositol + Orthophosphate (R01187, EC 3.1.3.25). Catalysed by myo-inositol-1(or 4)-monophosphatase: SVA_1568, SVA_3486.
- L-Arginine <=> Agmatine. L-Arginine <=> Agmatine + CO2 (R00566, EC 4.1.1.19). Catalysed by arginine decarboxylase: SVA_0044.
- Adenylyl sulfate <=> 3'-Phosphoadenylyl sulfate. ATP + Adenylyl sulfate <=> ADP + 3'-Phosphoadenylyl sulfate (R00509, EC 2.7.1.25). Catalysed by adenylylsulfate kinase: SVA_2039.
- 1-Acyl-sn-glycerol 3-phosphate <=> Phosphatidate. Phosphatidate + CoA <=> 1-Acyl-sn-glycerol 3-phosphate + Acyl-CoA (R02241, EC 2.3.1.51). Catalysed by 1-acyl-sn-glycerol-3-phosphate acyltransferase: SVA_2225, SVA_3612.
- (S)-1-Pyrroline-5-carboxylate <=> L-Proline. L-Proline + NAD+ <=> (S)-1-Pyrroline-5-carboxylate + NADH + H+ (R01248, EC 1.5.1.2). Catalysed by pyrroline-5-carboxylate reductase: SVA_3540.
- Prephenate <=> Phenylpyruvate. Prephenate <=> Phenylpyruvate + H2O + CO2 (R01373, EC 4.2.1.51). Catalysed by chorismate mutase / prephenate dehydratase: SVA_2074.
- Phenylpyruvate <=> L-Phenylalanine. L-Phenylalanine + 2-Oxoglutarate <=> Phenylpyruvate + L-Glutamate (R00694, EC 2.6.1.1, 2.6.1.9). Catalysed by aspartate aminotransferase: SVA_1679; histidinol-phosphate aminotransferase: SVA_0662, SVA_2073.
- Succinate semialdehyde <=> Succinate. Succinate semialdehyde + NAD+ + H2O <=> Succinate + NADH + H+ (R00713, EC 1.2.1.16). Catalysed by succinate-semialdehyde dehydrogenase / glutarate-semialdehyde dehydrogenase: SVA_0152.
- Succinate semialdehyde <=> Succinate. Succinate semialdehyde + NADP+ + H2O <=> Succinate + NADPH + H+ (R00714, EC 1.2.1.16, 1.2.1.79). Catalysed by succinate-semialdehyde dehydrogenase / glutarate-semialdehyde dehydrogenase: SVA_0152.
- Siroheme <=> 12,18-Didecarboxysiroheme. Siroheme <=> 12,18-Didecarboxysiroheme + 2 CO2 (R12000, EC 4.1.1.111). Catalysed by siroheme decarboxylase: SVA_0353, SVA_0354, SVA_0355, SVA_0356.
- L-Arogenate <=> L-Phenylalanine. L-Arogenate <=> L-Phenylalanine + H2O + CO2 (R00691, EC 4.2.1.51). Catalysed by chorismate mutase / prephenate dehydratase: SVA_2074.
- UDP-glucuronate <=> UDP-D-xylose. UDP-glucuronate <=> UDP-D-xylose + CO2 (R01384, EC 4.1.1.35). Catalysed by UDP-glucuronate decarboxylase: SVA_1766.
- Hexadecanoic acid <=> Palmitoyl-CoA. ATP + Hexadecanoic acid + CoA <=> AMP + Palmitoyl-CoA + Diphosphate (R01280, EC 6.2.1.3). Catalysed by long-chain-fatty-acid---CoA ligase: SVA_1337, SVA_2196, SVA_3854.
- Ubiquinone + NADH + H+ => Ubiquinol + NAD+. Ubiquinone + NADH + H+ + 4 H+ <=> Ubiquinol + NAD+ + 4 H+ (R11945, EC 7.1.1.2). Catalysed by NADH-quinone oxidoreductase subunit A: SVA_2418; NADH-quinone oxidoreductase subunit B: SVA_2417; NADH-quinone oxidoreductase subunit C: SVA_2416; NADH-quinone oxidoreductase subunit D: SVA_2415; NADH-quinone oxidoreductase subunit E: SVA_2414; NADH-quinone oxidoreductase subunit F: SVA_2413; NADH-quinone oxidoreductase subunit G: SVA_2412; NADH-quinone oxidoreductase subunit H: SVA_2411; NADH-quinone oxidoreductase subunit I: SVA_0743, SVA_2410; NADH-quinone oxidoreductase subunit J: SVA_2409; NADH-quinone oxidoreductase subunit K: SVA_2408; NADH-quinone oxidoreductase subunit L: SVA_2407; NADH-quinone oxidoreductase subunit M: SVA_2406; NADH-quinone oxidoreductase subunit N: SVA_2405.
- D-Ribose 5-phosphate <=> 5-Phospho-alpha-D-ribose 1-diphosphate. ATP + D-Ribose 5-phosphate <=> AMP + 5-Phospho-alpha-D-ribose 1-diphosphate (R01049, EC 2.7.6.1). Catalysed by ribose-phosphate pyrophosphokinase: SVA_0576, SVA_2970.
- Thiosulfate <=> Sulfate. Thiosulfate + 5 H2O + 8 Ferricytochrome c <=> 2 Sulfate + 8 Ferrocytochrome c + 10 H+ (R10151). Catalysed by L-cysteine S-thiosulfotransferase: SVA_3002; L-cysteine S-thiosulfotransferase: SVA_2999; S-sulfosulfanyl-L-cysteine sulfohydrolase: SVA_3003.
- Hydrogen sulfide <=> Sulfur. Hydrogen sulfide + 2 Ferricytochrome c <=> Sulfur + 2 Ferrocytochrome c + 2 H+ (R09499, EC 1.8.2.3). Catalysed by sulfide dehydrogenase [flavocytochrome c] flavoprotein chain: SVA_0066, SVA_3595.
- 2-Oxoadipate <=> Glutaryl-CoA. 2-Oxoadipate + CoA + NAD+ <=> Glutaryl-CoA + CO2 + NADH + H+ (R01933, EC 1.2.1.-). Catalysed by dihydrolipoyl dehydrogenase: SVA_0034, SVA_2879; 2-oxoglutarate dehydrogenase E2 component (dihydrolipoamide succinyltransferase): SVA_0033.
- Malonyl-[acyl-carrier protein] + Hexadecanoyl-[acp] <=> 3-Oxostearoyl-[acp]. Hexadecanoyl-[acp] + Malonyl-[acyl-carrier protein] <=> 3-Oxostearoyl-[acp] + Acyl-carrier protein + CO2 (R07762, EC 2.3.1.179). Catalysed by 3-oxoacyl-[acyl-carrier-protein] synthase II: SVA_1876.
- 3-Oxostearoyl-[acp] <=> (3R)-3-Hydroxyoctadecanoyl-[acyl-carrier protein]. 3-Oxostearoyl-[acp] + NADPH + H+ <=> (3R)-3-Hydroxyoctadecanoyl-[acyl-carrier protein] + NADP+ (R07763, EC 1.1.1.100). Catalysed by 3-oxoacyl-[acyl-carrier protein] reductase: SVA_1878.
- (3R)-3-Hydroxyoctadecanoyl-[acyl-carrier protein] <=> (2E)-Octadecenoyl-[acp]. (3R)-3-Hydroxyoctadecanoyl-[acyl-carrier protein] <=> (2E)-Octadecenoyl-[acp] + H2O (R07764, EC 2.3.1.-, 4.2.1.-). Catalysed by 3-hydroxyacyl-[acyl-carrier-protein] dehydratase: SVA_1627.
- (2E)-Octadecenoyl-[acp] <=> Octadecanoyl-[acyl-carrier protein]. (2E)-Octadecenoyl-[acp] + NADH + H+ <=> Octadecanoyl-[acyl-carrier protein] + NAD+ (R07765, EC 1.3.1.9). Catalysed by enoyl-[acyl-carrier protein] reductase I: SVA_1312.
- Octanoic acid <=> [Lipoyl-carrier protein E2]-N6-octanoyl-L-lysine. ATP + Octanoic acid + Lipoyl-carrier protein E2 <=> [Lipoyl-carrier protein E2]-N6-octanoyl-L-lysine + AMP + Diphosphate (R12429, EC 6.3.1.20). Catalysed by lipoate---protein ligase: SVA_0364, SVA_2993.
- CoA <=> Acyl-carrier protein. CoA + Apo-[acyl-carrier protein] <=> Adenosine 3',5'-bisphosphate + Acyl-carrier protein (R01625, EC 2.7.8.7). Catalysed by holo-[acyl-carrier protein] synthase: SVA_1673.
- Acyl-carrier protein <=> Pantetheine 4'-phosphate. Acyl-carrier protein + H2O <=> Pantetheine 4'-phosphate + Apo-[acyl-carrier protein] (R01623, EC 3.1.4.14). Catalysed by acyl carrier protein phosphodiesterase: SVA_1255.
- Acetyl-CoA <=> Malonyl-CoA. Malonyl-CoA <=> Acetyl-CoA + CO2 (R00233, EC 4.1.1.9). Catalysed by malonyl-CoA decarboxylase: SVA_1442.
- (S)-3-Hydroxybutanoyl-CoA <=> (R)-3-Hydroxybutanoyl-CoA (R03276, EC 5.1.2.3). Catalysed by 3-hydroxyacyl-CoA dehydrogenase / enoyl-CoA hydratase / 3-hydroxybutyryl-CoA epimerase: SVA_3856.
- 3-Oxopropanoate <=> beta-Alanine. L-Alanine + 3-Oxopropanoate <=> Pyruvate + beta-Alanine (R00907, EC 2.6.1.18). Catalysed by beta-alanine--pyruvate transaminase: SVA_2527.
- Methylmalonate <=> (R)-Methylmalonyl-CoA. Methylmalonate + CoA + ATP <=> (R)-Methylmalonyl-CoA + AMP + Diphosphate (R03383, EC 6.2.1.-). Catalysed by malonyl-CoA/methylmalonyl-CoA synthetase: SVA_1438.
- 2,5-Dichloro-4-oxohex-2-enedioate <=> 2,5-Dichloro-carboxymethylenebut-2-en-4-olide. 2,5-Dichloro-carboxymethylenebut-2-en-4-olide + H2O <=> 2,5-Dichloro-4-oxohex-2-enedioate (R06835, EC 3.1.1.45). Catalysed by carboxymethylenebutenolidase: SVA_0296, SVA_1502.
- L-Glutamate <=> L-Glutamine. L-Glutamine + H2O <=> L-Glutamate + Ammonia (R00256, EC 6.3.5.5). Catalysed by carbamoyl-phosphate synthase large subunit: SVA_2427; carbamoyl-phosphate synthase small subunit: SVA_2428.
- 2-Oxoglutarate <=> L-Glutamate. 2 L-Glutamate + NADP+ <=> L-Glutamine + 2-Oxoglutarate + NADPH + H+ (R00114, EC 1.4.1.13). Catalysed by glutamate synthase (NADPH) large chain: SVA_0057; glutamate synthase (NADPH) small chain: SVA_0058, SVA_2724.
- L-Glutamate <=> (S)-1-Pyrroline-5-carboxylate. (S)-1-Pyrroline-5-carboxylate + NAD+ + 2 H2O <=> L-Glutamate + NADH + H+ (R00707, EC 1.2.1.88). Catalysed by RHH-type transcriptional regulator, proline utilization regulon repressor / proline dehydrogenase / delta 1-pyrroline-5-carboxylate dehydrogenase: SVA_1034.
- Glyoxylate <=> Glycolate. Glycolate + NADP+ <=> Glyoxylate + NADPH + H+ (R00465, EC 1.1.1.79). Catalysed by glyoxylate/hydroxypyruvate/2-ketogluconate reductase: SVA_3386.
- (4R)-4-Hydroxy-2-oxoglutarate <=> L-erythro-4-Hydroxyglutamate. L-erythro-4-Hydroxyglutamate + 2-Oxoglutarate <=> (4R)-4-Hydroxy-2-oxoglutarate + L-Glutamate (R05052, EC 2.6.1.1). Catalysed by aspartate aminotransferase: SVA_1679.
- L-erythro-4-Hydroxyglutamate <=> L-1-Pyrroline-3-hydroxy-5-carboxylate. L-1-Pyrroline-3-hydroxy-5-carboxylate + NAD+ + 2 H2O <=> L-erythro-4-Hydroxyglutamate + NADH + H+ (R04444, EC 1.2.1.88). Catalysed by RHH-type transcriptional regulator, proline utilization regulon repressor / proline dehydrogenase / delta 1-pyrroline-5-carboxylate dehydrogenase: SVA_1034.
- L-erythro-4-Hydroxyglutamate <=> L-1-Pyrroline-3-hydroxy-5-carboxylate. L-1-Pyrroline-3-hydroxy-5-carboxylate + NADP+ + 2 H2O <=> L-erythro-4-Hydroxyglutamate + NADPH + H+ (R04445, EC 1.2.1.88). Catalysed by RHH-type transcriptional regulator, proline utilization regulon repressor / proline dehydrogenase / delta 1-pyrroline-5-carboxylate dehydrogenase: SVA_1034.
- L-erythro-4-Hydroxyglutamate <=> L-4-Hydroxyglutamate semialdehyde. L-erythro-4-Hydroxyglutamate + NADH + H+ <=> L-4-Hydroxyglutamate semialdehyde + NAD+ + H2O (R05051, EC 1.2.1.88). Catalysed by RHH-type transcriptional regulator, proline utilization regulon repressor / proline dehydrogenase / delta 1-pyrroline-5-carboxylate dehydrogenase: SVA_1034.
- (4R)-4-Hydroxy-2-oxoglutarate <=> L-erythro-4-Hydroxyglutamate. D-Aspartate + (4R)-4-Hydroxy-2-oxoglutarate <=> Oxaloacetate + L-erythro-4-Hydroxyglutamate (R05053, EC 2.6.1.21). Catalysed by D-alanine transaminase: SVA_0174.
- Glyoxylate <=> Glycolate. Glycolate + Acceptor <=> Glyoxylate + Reduced acceptor (R00476, EC 1.1.99.14). Catalysed by glycolate dehydrogenase FAD-linked subunit: SVA_0471; glycolate dehydrogenase FAD-binding subunit: SVA_0470; glycolate dehydrogenase iron-sulfur subunit: SVA_0469, SVA_2693.
- L-Serine + Glyoxylate <=> Glycine + Hydroxypyruvate. L-Serine + Pyruvate <=> Hydroxypyruvate + L-Alanine (R00585, EC 2.6.1.51). Catalysed by alanine-glyoxylate transaminase / serine-glyoxylate transaminase / serine-pyruvate transaminase: SVA_0123, SVA_0468.
- Ammonia <=> Hydroxylamine. Ammonia + NAD+ + H2O <=> Hydroxylamine + NADH + H+ (R00143, EC 1.7.99.1). Catalysed by nitrite reductase (NO-forming) / hydroxylamine reductase: SVA_0350.
- Acetate <=> Acetyl adenylate. ATP + Acetate <=> Diphosphate + Acetyl adenylate (R00316, EC 6.2.1.1). Catalysed by acetyl-CoA synthetase: SVA_0649.
- Acetyl adenylate <=> Acetyl-CoA. Acetyl adenylate + CoA <=> AMP + Acetyl-CoA (R00236, EC 6.2.1.1). Catalysed by acetyl-CoA synthetase: SVA_0649.

Name of this pathway: Metabolic pathways - Sulfurifustis variabilis
KEGG pathway sva01100
